One carbon pool by folate in Prevotella sp. RUG457 & sp. RUG782 & sp. CAG:386 (metagenomic species pangenome msp_0084)
Subsystem of Gut microbiome atlas model msp_0084, a genome-scale metabolic model of Prevotella sp. RUG457 & sp. RUG782 & sp. CAG:386 (metagenomic species pangenome msp_0084). It holds 17 reactions.
The model file names no subsystems; reactions are grouped by the subsystem or pathway that their identifiers have in BiGG, VMH, KEGG or MetaCyc, so a group may be only a fragment of its pathway.

reaction | equation | compartment | EC | gene rule | PMID
rxn00684: 5,6,7,8-Tetrahydrofolate:NAD+ oxidoreductase | NADH + H+ + Dihydrofolate -> NAD + Tetrahydrofolate | cytosol | 1.5.1.3 | - | -
rxn00690: Formate:tetrahydrofolate ligase (ADP-forming) | ATP + Formate + Tetrahydrofolate -> ADP + Phosphate + 10-Formyltetrahydrofolate | cytosol | 3.5.4.9, 6.3.4.3 | - | -
rxn01211: 5,10-Methenyltetrahydrofolate 5-hydrolase(decyclizing) | H2O + 5-10-Methenyltetrahydrofolate <-> H+ + 10-Formyltetrahydrofolate | cytosol | 3.5.4.9, 6.3.4.3 | - | -
rxn06538: 10-Formyltetrahydrofolate:L-methionyl-tRNA N-formyltransferase | 10-Formyltetrahydrofolate + L-Methionyl-tRNA -> H+ + Tetrahydrofolate + N-Formylmethionyl-tRNA | cytosol | 2.1.2.9 | - | -
rxn12649: dihydrofolate reductase | 2 NADP + Tetrahydrofolate -> 2 NADPH + 2 H+ + Folate | cytosol | 1.5.1.3 | - | -
rxn14120: 5,6,7,8-Tetrahydrofolate:NAD+ oxidoreductase | 2 NAD + Tetrahydrofolate <-> 2 NADH + 2 H+ + Folate | cytosol | 1.5.1.3 | - | -
rxn00686: 5,6,7,8-Tetrahydrofolate:NADP+ oxidoreductase | NADPH + H+ + Dihydrofolate -> NADP + Tetrahydrofolate | cytosol | 1.5.1.3 | - | -
rxn00907: 5,10-methylenetetrahydrofolate:NADP+ oxidoreductase | NADP + 5-10-Methylenetetrahydrofolate <-> NADPH + 5-10-Methenyltetrahydrofolate | cytosol | 1.5.1.5 | - | -
rxn01652: S-Aminomethyldihydrolipoylprotein:(6S)-tetrahydrofolate | H2O + 5-10-Methenyltetrahydrofolate <-> H+ + 5-Formyltetrahydrofolate | cytosol | 2.1.2.10 | - | -
rxn01653: 5-Formyltetrahydrofolate cyclo-ligase (ADP-forming) | ATP + 5-Formyltetrahydrofolate -> ADP + Phosphate + 5-10-Methenyltetrahydrofolate | cytosol | 6.3.3.2 | - | -
rxn03005 | H2O + 5-10-Methenyltetrahydrofolate + GAR -> 2 H+ + Tetrahydrofolate + N-Formyl-GAR | cytosol | 2.1.2.2 | - | -
rxn02283: 5-Formyltetrahydrofolate:L-glutamate N-formiminotransferase | L-Glutamate + 5-Formyltetrahydrofolate -> H+ + Tetrahydrofolate + N-Formyl-L-glutamate | cytosol | 2.1.2.5 | - | -
rxn00910: 5-methyltetrahydrofolate:NADP+ oxidoreductase | NADPH + H+ + 5-10-Methylenetetrahydrofolate -> NADP + 5-Methyltetrahydrofolate | cytosol | 1.5.1.20, 1.7.99.5 | - | -
rxn01601: Dihydrofolate:NAD+ oxidoreductase | NAD + Dihydrofolate -> NADH + H+ + Folate | cytosol | 1.5.1.3 | - | -
rxn01602: Dihydrofolate:NADP+ oxidoreductase | NADP + Dihydrofolate -> NADPH + H+ + Folate | cytosol | 1.5.1.3 | - | -
rxn01654: 5-Formiminotetrahydrofolate ammonia-lyase (cyclizing) | 2 H+ + 5-Formiminotetrahydrofolate -> NH3 + 5-10-Methenyltetrahydrofolate | cytosol | 4.3.1.4 | - | -
rxn04954: 5-methyltetrahydrofolate:NAD+ oxidoreductase | NADH + H+ + 5-10-Methylenetetrahydrofolate -> NAD + 5-Methyltetrahydrofolate | cytosol | 1.5.1.20 | - | -